One subsystem of KBase model GCF_000940995.1, a genome-scale metabolic model of Photobacterium gaetbulicola Gung47: 3 reactions and 4 genes.
The model file names no subsystems; reactions are grouped by the subsystem or pathway that their identifiers have in BiGG, VMH, KEGG or MetaCyc, so a group may be only a fragment of its pathway.

- ATP + D-fructose-6-phosphate ⇌ ADP + H+ + D-fructose-1,6-bisphosphate in the cytosol. ATP:D-fructose-6-phosphate 1-phosphotransferase (EC 2.7.1.11), encoded by H744_RS11220. KEGG R00756.
- H2O + D-fructose-1,6-bisphosphate → Phosphate + D-fructose-6-phosphate in the cytosol. D-Fructose-1,6-bisphosphate 1-phosphohydrolase (EC 3.1.3.11), encoded by H744_RS11250 or H744_RS25975. KEGG R00762.
- D-fructose-1,6-bisphosphate ⇌ Glycerone-phosphate + Glyceraldehyde3-phosphate in the cytosol. D-fructose-1,6-bisphosphate D-glyceraldehyde-3-phosphate-lyase (glycerone-phosphate-forming) (EC 4.1.2.13), encoded by H744_RS12680. KEGG R01068.

Subsystem: Methane metabolism